One subsystem of BiGGr 562_48225, a genome-scale metabolic model of Escherichia coli (genome 562.48225): 9 reactions and 12 genes.
The model file names no subsystems; reactions are grouped by the subsystem or pathway that their identifiers have in BiGG, VMH, KEGG or MetaCyc, so a group may be only a fragment of its pathway.

reaction | equation | compartment | EC | gene rule | PMID
methylglyoxal synthase | glycerone phosphate(2-) → methylglyoxal + hydrogenphosphate | cytosol | 4.2.3.3 | AOFEPFPN_03160 | -
lactoylglutathione lyase | glutathionate(1-) + methylglyoxal → (R)-S-lactoylglutathionate(1-) | cytosol | 4.4.1.5 | AOFEPFPN_02464 | -
hydroxyacylglutathione hydrolase | water + (R)-S-lactoylglutathionate(1-) → glutathionate(1-) + hydron + (R)-lactate | cytosol | 3.1.2.6 | AOFEPFPN_03992 | -
aldose reductase (methylglyoxal) | hydron + methylglyoxal + NADPH(4-) → hydroxyacetone + NADP(3-) | cytosol | 1.1.1, 1.1.1.- | AOFEPFPN_00711 or AOFEPFPN_03997 or AOFEPFPN_02335 or AOFEPFPN_00720 or (AOFEPFPN_03893 and AOFEPFPN_03896) | -
L-Lactaldehyde:NADP+ 1-oxidoreductase | hydron + methylglyoxal + NADPH(4-) → (S)-lactaldehyde + NADP(3-) | cytosol | 1.1.1.283, 1.2.1.49 | - | -
D-Lactaldehyde:NAD+ 1-oxidoreductase | hydron + methylglyoxal + NADH(2-) → (R)-lactaldehyde + NAD(1-) | cytosol | 1.1.1.78, 1.1.1.79 | AOFEPFPN_04890 | -
aldose reductase (methylglyoxal) (nadh) | hydron + methylglyoxal + NADH(2-) → hydroxyacetone + NAD(1-) | cytosol | - | AOFEPFPN_02345 | -
glyoxalase III | water + methylglyoxal → hydron + (R)-lactate | cytosol | 4.2.1.130 | AOFEPFPN_02031 | -
Aminoacetone:oxygen oxidoreductase(deaminating)(flavin-containing) | ammonioacetone + water + dioxygen → hydrogen peroxide + methylglyoxal + ammonium | cytosol | 1.4.3.21, 1.4.3.4, 1.4.3.6 | - | -

Subsystem: Methylglyoxal Metabolism